UMP biosynthesis III in an organism or community that the file does not name
Subsystem of akk_GCF_018847155.1 (Zhangjyfree/fast-mic-manuscript), a genome-scale metabolic model of an organism or community that the file does not name. It holds 7 reactions and 6 genes.

reaction | equation | compartment | EC | gene rule | PMID
rxn00414_c0: hydrogen-carbonate:L-glutamine amido-ligase (ADP-forming, carbamate-phosphorylating) | H2O + 2 ATP + L-Glutamine + H2CO3 => Phosphate + 2 H+ + 2 ADP + Carbamoylphosphate + L-Glutamate | cytosol | 6.3.5.5 | (NZ_CP072024_1_1166 or NZ_CP072024_1_457) and NZ_CP072024_1_458 | -
rxn01018_c0: Carbamoyl-phosphate:L-aspartate carbamoyltransferase | Carbamoylphosphate + L-Aspartate <=> Phosphate + H+ + N-Carbamoyl-L-aspartate | cytosol | 2.1.3.2 | NZ_CP072024_1_168 | -
rxn01465_c0: (S)-Dihydroorotate amidohydrolase | H2O + S-Dihydroorotate <=> H+ + N-Carbamoyl-L-aspartate | cytosol | 3.5.2.3 | NZ_CP072024_1_167 or NZ_CP072024_1_2204 | -
rxn01362_c0: Orotidine-5'-phosphate:diphosphate phospho-alpha-D-ribosyl-transferase | PRPP + Orotate => PPi + H+ + Orotidylic acid | cytosol | 2.4.2.10 | - | -
rxn00710_c0: orotidine-5'-phosphate carboxy-lyase (UMP-forming) | H+ + Orotidylic acid => CO2 + UMP | cytosol | 4.1.1.23 | - | -
rxn07456_c0: rxn07456 | NH3 + 2 ATP + H2CO3 => Phosphate + 2 H+ + 2 ADP + Carbamoylphosphate | cytosol | 6.3.5.5 | (NZ_CP072024_1_1166 or NZ_CP072024_1_457) and NZ_CP072024_1_458 | -
rxn11759_c0: 5-fluorouridine monophosphate:diphosphate phospho-alpha-D-ribosyl-transferase | PRPP + 5-FU => PPi + 5-Fluorouridine monophosphate | cytosol | 2.4.2.10 | - | -

Genes: NZ_CP072024_1_1166, NZ_CP072024_1_457, NZ_CP072024_1_458, NZ_CP072024_1_168, NZ_CP072024_1_167, NZ_CP072024_1_2204